Transport, extracellular in an organism or community that the file does not name (part 3 of 4)
Subsystem of Skeletal Muscle ['T3(81385)'] (ACabbia/tissueModels-distance), a genome-scale metabolic model of an organism or community that the file does not name. It holds 628 reactions and 145 genes.
The model file names no subsystems; reactions are grouped by the subsystem or pathway that their identifiers have in BiGG, VMH, KEGG or MetaCyc, so a group may be only a fragment of its pathway.

299. Y+LAT2 Utilized transport (r1735)
   L-methionine [extracellular space] + sodium(1+) [extracellular space] + L-serine [cytoplasm] -> L-methionine [cytoplasm] + sodium(1+) [cytoplasm] + L-serine [extracellular space]
   Genes: HGNC:11064

300. Y+LAT2 Utilized transport (r1751)
   L-methionine [cytoplasm] + sodium(1+) [extracellular space] + L-tryptophan [extracellular space] -> L-methionine [extracellular space] + sodium(1+) [cytoplasm] + L-tryptophan [cytoplasm]
   Genes: HGNC:11064

301. Y+LAT2 Utilized transport (r1736)
   L-methionine [extracellular space] + sodium(1+) [extracellular space] + L-tryptophan [cytoplasm] -> L-methionine [cytoplasm] + sodium(1+) [cytoplasm] + L-tryptophan [extracellular space]
   Genes: HGNC:11064

302. Y+LAT2 Utilized transport (r1766)
   L-methionine [cytoplasm] + sodium(1+) [extracellular space] + L-phenylalanine [extracellular space] -> L-methionine [extracellular space] + sodium(1+) [cytoplasm] + L-phenylalanine [cytoplasm]
   Genes: HGNC:11064

303. Y+LAT2 Utilized transport (r1737)
   L-methionine [extracellular space] + sodium(1+) [extracellular space] + L-phenylalanine [cytoplasm] -> L-methionine [cytoplasm] + sodium(1+) [cytoplasm] + L-phenylalanine [extracellular space]
   Genes: HGNC:11064

304. Y+LAT2 Utilized transport (r1781)
   L-methionine [cytoplasm] + sodium(1+) [extracellular space] + L-tyrosine [extracellular space] -> L-methionine [extracellular space] + sodium(1+) [cytoplasm] + L-tyrosine [cytoplasm]
   Genes: HGNC:11064

305. Y+LAT2 Utilized transport (r1738)
   L-methionine [extracellular space] + sodium(1+) [extracellular space] + L-tyrosine [cytoplasm] -> L-methionine [cytoplasm] + sodium(1+) [cytoplasm] + L-tyrosine [extracellular space]
   Genes: HGNC:11064

306. Y+LAT2 Utilized transport (r1811)
   L-leucine [extracellular space] + L-methionine [cytoplasm] + sodium(1+) [extracellular space] -> L-leucine [cytoplasm] + L-methionine [extracellular space] + sodium(1+) [cytoplasm]
   Genes: HGNC:11064

307. L-leucine transport via diffusion (extracellular to cytosol) (LEUtec)
   L-leucine [extracellular space] <-> L-leucine [cytoplasm]
   Genes: HGNC:23087 or HGNC:9225

308. Y+LAT2 Utilized transport (r1725)
   L-leucine [cytoplasm] + sodium(1+) [extracellular space] + L-serine [extracellular space] -> L-leucine [extracellular space] + sodium(1+) [cytoplasm] + L-serine [cytoplasm]
   Genes: HGNC:11064

309. Y+LAT2 Utilized transport (r1810)
   L-leucine [extracellular space] + sodium(1+) [extracellular space] + L-serine [cytoplasm] -> L-leucine [cytoplasm] + sodium(1+) [cytoplasm] + L-serine [extracellular space]
   Genes: HGNC:11064

310. Y+LAT2 Utilized transport (r1740)
   L-leucine [cytoplasm] + L-methionine [extracellular space] + sodium(1+) [extracellular space] -> L-leucine [extracellular space] + L-methionine [cytoplasm] + sodium(1+) [cytoplasm]
   Genes: HGNC:11064

311. Y+LAT2 Utilized transport (r1812)
   L-leucine [extracellular space] + sodium(1+) [extracellular space] + L-tryptophan [cytoplasm] -> L-leucine [cytoplasm] + sodium(1+) [cytoplasm] + L-tryptophan [extracellular space]
   Genes: HGNC:11064

312. Y+LAT2 Utilized transport (r1755)
   L-leucine [cytoplasm] + sodium(1+) [extracellular space] + L-tryptophan [extracellular space] -> L-leucine [extracellular space] + sodium(1+) [cytoplasm] + L-tryptophan [cytoplasm]
   Genes: HGNC:11064

313. Y+LAT2 Utilized transport (r1813)
   L-leucine [extracellular space] + sodium(1+) [extracellular space] + L-phenylalanine [cytoplasm] -> L-leucine [cytoplasm] + sodium(1+) [cytoplasm] + L-phenylalanine [extracellular space]
   Genes: HGNC:11064

314. Y+LAT2 Utilized transport (r1770)
   L-leucine [cytoplasm] + sodium(1+) [extracellular space] + L-phenylalanine [extracellular space] -> L-leucine [extracellular space] + sodium(1+) [cytoplasm] + L-phenylalanine [cytoplasm]
   Genes: HGNC:11064

315. Y+LAT2 Utilized transport (r1814)
   L-leucine [extracellular space] + sodium(1+) [extracellular space] + L-tyrosine [cytoplasm] -> L-leucine [cytoplasm] + sodium(1+) [cytoplasm] + L-tyrosine [extracellular space]
   Genes: HGNC:11064

316. Y+LAT2 Utilized transport (r1785)
   L-leucine [cytoplasm] + sodium(1+) [extracellular space] + L-tyrosine [extracellular space] -> L-leucine [extracellular space] + sodium(1+) [cytoplasm] + L-tyrosine [cytoplasm]
   Genes: HGNC:11064

317. Y+LAT2 Utilized transport (r1816)
   L-leucine [extracellular space] + sodium(1+) [extracellular space] + L-proline [cytoplasm] -> L-leucine [cytoplasm] + sodium(1+) [cytoplasm] + L-proline [extracellular space]
   Genes: HGNC:11064

318. Y+LAT2 Utilized transport (r1831)
   L-leucine [cytoplasm] + sodium(1+) [extracellular space] + L-proline [extracellular space] -> L-leucine [extracellular space] + sodium(1+) [cytoplasm] + L-proline [cytoplasm]
   Genes: HGNC:11064

319. Y+LAT2 Utilized transport (r1818)
   L-leucine [extracellular space] + sodium(1+) [extracellular space] + L-valine [cytoplasm] -> L-leucine [cytoplasm] + sodium(1+) [cytoplasm] + L-valine [extracellular space]
   Genes: HGNC:11064

320. Y+LAT2 Utilized transport (r1861)
   L-leucine [cytoplasm] + sodium(1+) [extracellular space] + L-valine [extracellular space] -> L-leucine [extracellular space] + sodium(1+) [cytoplasm] + L-valine [cytoplasm]
   Genes: HGNC:11064

321. Y+LAT2 Utilized transport (r1819)
   L-leucine [extracellular space] + sodium(1+) [extracellular space] + L-threonine [cytoplasm] -> L-leucine [cytoplasm] + sodium(1+) [cytoplasm] + L-threonine [extracellular space]
   Genes: HGNC:11064

322. Y+LAT2 Utilized transport (r1876)
   L-leucine [cytoplasm] + sodium(1+) [extracellular space] + L-threonine [extracellular space] -> L-leucine [extracellular space] + sodium(1+) [cytoplasm] + L-threonine [cytoplasm]
   Genes: HGNC:11064

323. Y+LAT2 Utilized transport (r1820)
   L-homoserine [cytoplasm] + L-leucine [extracellular space] + sodium(1+) [extracellular space] -> L-homoserine [extracellular space] + L-leucine [cytoplasm] + sodium(1+) [cytoplasm]
   Genes: HGNC:11064

324. Y+LAT2 Utilized transport (r1885)
   L-homoserine [extracellular space] + sodium(1+) [extracellular space] + L-serine [cytoplasm] -> L-homoserine [cytoplasm] + sodium(1+) [cytoplasm] + L-serine [extracellular space]
   Genes: HGNC:11064

325. Y+LAT2 Utilized transport (r1730)
   L-homoserine [cytoplasm] + sodium(1+) [extracellular space] + L-serine [extracellular space] -> L-homoserine [extracellular space] + sodium(1+) [cytoplasm] + L-serine [cytoplasm]
   Genes: HGNC:11064

326. Y+LAT2 Utilized transport (r1886)
   L-homoserine [extracellular space] + L-methionine [cytoplasm] + sodium(1+) [extracellular space] -> L-homoserine [cytoplasm] + L-methionine [extracellular space] + sodium(1+) [cytoplasm]
   Genes: HGNC:11064

327. Y+LAT2 Utilized transport (r1745)
   L-homoserine [cytoplasm] + L-methionine [extracellular space] + sodium(1+) [extracellular space] -> L-homoserine [extracellular space] + L-methionine [cytoplasm] + sodium(1+) [cytoplasm]
   Genes: HGNC:11064

328. Y+LAT2 Utilized transport (r1887)
   L-homoserine [extracellular space] + sodium(1+) [extracellular space] + L-tryptophan [cytoplasm] -> L-homoserine [cytoplasm] + sodium(1+) [cytoplasm] + L-tryptophan [extracellular space]
   Genes: HGNC:11064

329. Y+LAT2 Utilized transport (r1760)
   L-homoserine [cytoplasm] + sodium(1+) [extracellular space] + L-tryptophan [extracellular space] -> L-homoserine [extracellular space] + sodium(1+) [cytoplasm] + L-tryptophan [cytoplasm]
   Genes: HGNC:11064

330. Y+LAT2 Utilized transport (r1888)
   L-homoserine [extracellular space] + sodium(1+) [extracellular space] + L-phenylalanine [cytoplasm] -> L-homoserine [cytoplasm] + sodium(1+) [cytoplasm] + L-phenylalanine [extracellular space]
   Genes: HGNC:11064

331. Y+LAT2 Utilized transport (r1775)
   L-homoserine [cytoplasm] + sodium(1+) [extracellular space] + L-phenylalanine [extracellular space] -> L-homoserine [extracellular space] + sodium(1+) [cytoplasm] + L-phenylalanine [cytoplasm]
   Genes: HGNC:11064

332. Y+LAT2 Utilized transport (r1889)
   L-homoserine [extracellular space] + sodium(1+) [extracellular space] + L-tyrosine [cytoplasm] -> L-homoserine [cytoplasm] + sodium(1+) [cytoplasm] + L-tyrosine [extracellular space]
   Genes: HGNC:11064

333. Y+LAT2 Utilized transport (r1790)
   L-homoserine [cytoplasm] + sodium(1+) [extracellular space] + L-tyrosine [extracellular space] -> L-homoserine [extracellular space] + sodium(1+) [cytoplasm] + L-tyrosine [cytoplasm]
   Genes: HGNC:11064

334. Y+LAT2 Utilized transport (r1891)
   L-homoserine [extracellular space] + L-leucine [cytoplasm] + sodium(1+) [extracellular space] -> L-homoserine [cytoplasm] + L-leucine [extracellular space] + sodium(1+) [cytoplasm]
   Genes: HGNC:11064

335. Y+LAT2 Utilized transport (r1835)
   L-homoserine [cytoplasm] + sodium(1+) [extracellular space] + L-proline [extracellular space] -> L-homoserine [extracellular space] + sodium(1+) [cytoplasm] + L-proline [cytoplasm]
   Genes: HGNC:11064

336. Y+LAT2 Utilized transport (r1892)
   L-homoserine [extracellular space] + sodium(1+) [extracellular space] + L-proline [cytoplasm] -> L-homoserine [cytoplasm] + sodium(1+) [cytoplasm] + L-proline [extracellular space]
   Genes: HGNC:11064

337. Y+LAT2 Utilized transport (r1865)
   L-homoserine [cytoplasm] + sodium(1+) [extracellular space] + L-valine [extracellular space] -> L-homoserine [extracellular space] + sodium(1+) [cytoplasm] + L-valine [cytoplasm]
   Genes: HGNC:11064

338. Y+LAT2 Utilized transport (r1894)
   L-homoserine [extracellular space] + sodium(1+) [extracellular space] + L-valine [cytoplasm] -> L-homoserine [cytoplasm] + sodium(1+) [cytoplasm] + L-valine [extracellular space]
   Genes: HGNC:11064

339. Y+LAT2 Utilized transport (r1880)
   L-homoserine [cytoplasm] + sodium(1+) [extracellular space] + L-threonine [extracellular space] -> L-homoserine [extracellular space] + sodium(1+) [cytoplasm] + L-threonine [cytoplasm]
   Genes: HGNC:11064

340. Y+LAT2 Utilized transport (r1895)
   L-homoserine [extracellular space] + sodium(1+) [extracellular space] + L-threonine [cytoplasm] -> L-homoserine [cytoplasm] + sodium(1+) [cytoplasm] + L-threonine [extracellular space]
   Genes: HGNC:11064

341. Major Facilitator(MFS) TCDB:2.A.1.44.1 (r2535)
   L-homoserine [extracellular space] <-> L-homoserine [cytoplasm]
   Genes: HGNC:9225

342. L-serine/L-threonine Na-dependent exchange (Thr-L in) (THRSERNaEx)
   sodium(1+) [extracellular space] + L-serine [cytoplasm] + L-threonine [extracellular space] -> sodium(1+) [cytoplasm] + L-serine [extracellular space] + L-threonine [cytoplasm]
   Genes: HGNC:10942 or HGNC:10943

343. L-serine via sodium symport (SERt4)
   sodium(1+) [extracellular space] + L-serine [extracellular space] -> sodium(1+) [cytoplasm] + L-serine [cytoplasm]
   Genes: HGNC:11047 or HGNC:13447 or HGNC:13448 or (HGNC:13557 and HGNC:27960) or HGNC:14679 or (HGNC:27960 and HGNC:29437)

344. Y+LAT2 Utilized transport (r1750)
   sodium(1+) [extracellular space] + L-serine [cytoplasm] + L-tryptophan [extracellular space] -> sodium(1+) [cytoplasm] + L-serine [extracellular space] + L-tryptophan [cytoplasm]
   Genes: HGNC:11064

345. L-serine/L-threonine Na-dependent exchange (Ser-L in) (SERTHRNaEx)
   sodium(1+) [extracellular space] + L-serine [extracellular space] + L-threonine [cytoplasm] -> sodium(1+) [cytoplasm] + L-serine [cytoplasm] + L-threonine [extracellular space]
   Genes: HGNC:10942 or HGNC:10943

346. Y+LAT2 Utilized transport (r1765)
   sodium(1+) [extracellular space] + L-phenylalanine [extracellular space] + L-serine [cytoplasm] -> sodium(1+) [cytoplasm] + L-phenylalanine [cytoplasm] + L-serine [extracellular space]
   Genes: HGNC:11064

347. L-phenylalanine transport via diffusion (extracellular to cytosol) (PHEtec)
   L-phenylalanine [extracellular space] <-> L-phenylalanine [cytoplasm]
   Genes: HGNC:17027 or HGNC:23087 or HGNC:9225

348. Y+LAT2 Utilized transport (r1722)
   sodium(1+) [extracellular space] + L-phenylalanine [cytoplasm] + L-serine [extracellular space] -> sodium(1+) [cytoplasm] + L-phenylalanine [extracellular space] + L-serine [cytoplasm]
   Genes: HGNC:11064

349. L-phenylalanine transport in via sodium symport (PHEt4)
   sodium(1+) [extracellular space] + L-phenylalanine [extracellular space] -> sodium(1+) [cytoplasm] + L-phenylalanine [cytoplasm]
   Genes: HGNC:11047 or HGNC:11057 or HGNC:11060 or HGNC:11061 or HGNC:13447 or HGNC:13448 or (HGNC:13557 and HGNC:27960) or HGNC:14679 or (HGNC:27960 and HGNC:29437)

350. Y+LAT2 Utilized transport (r1752)
   sodium(1+) [extracellular space] + L-phenylalanine [cytoplasm] + L-tryptophan [extracellular space] -> sodium(1+) [cytoplasm] + L-phenylalanine [extracellular space] + L-tryptophan [cytoplasm]
   Genes: HGNC:11064

351. Y+LAT2 Utilized transport (r1767)
   sodium(1+) [extracellular space] + L-phenylalanine [extracellular space] + L-tryptophan [cytoplasm] -> sodium(1+) [cytoplasm] + L-phenylalanine [cytoplasm] + L-tryptophan [extracellular space]
   Genes: HGNC:11064

352. Y+LAT2 Utilized transport (r1783)
   sodium(1+) [extracellular space] + L-phenylalanine [cytoplasm] + L-tyrosine [extracellular space] -> sodium(1+) [cytoplasm] + L-phenylalanine [extracellular space] + L-tyrosine [cytoplasm]
   Genes: HGNC:11064

353. Y+LAT2 Utilized transport (r1768)
   sodium(1+) [extracellular space] + L-phenylalanine [extracellular space] + L-tyrosine [cytoplasm] -> sodium(1+) [cytoplasm] + L-phenylalanine [cytoplasm] + L-tyrosine [extracellular space]
   Genes: HGNC:11064

354. Y+LAT2 Utilized transport (r1828)
   sodium(1+) [extracellular space] + L-phenylalanine [cytoplasm] + L-proline [extracellular space] -> sodium(1+) [cytoplasm] + L-phenylalanine [extracellular space] + L-proline [cytoplasm]
   Genes: HGNC:11064

355. Y+LAT2 Utilized transport (r1771)
   sodium(1+) [extracellular space] + L-phenylalanine [extracellular space] + L-proline [cytoplasm] -> sodium(1+) [cytoplasm] + L-phenylalanine [cytoplasm] + L-proline [extracellular space]
   Genes: HGNC:11064

356. Y+LAT2 Utilized transport (r1858)
   sodium(1+) [extracellular space] + L-phenylalanine [cytoplasm] + L-valine [extracellular space] -> sodium(1+) [cytoplasm] + L-phenylalanine [extracellular space] + L-valine [cytoplasm]
   Genes: HGNC:11064

357. Y+LAT2 Utilized transport (r1773)
   sodium(1+) [extracellular space] + L-phenylalanine [extracellular space] + L-valine [cytoplasm] -> sodium(1+) [cytoplasm] + L-phenylalanine [cytoplasm] + L-valine [extracellular space]
   Genes: HGNC:11064

358. Y+LAT2 Utilized transport (r1873)
   sodium(1+) [extracellular space] + L-phenylalanine [cytoplasm] + L-threonine [extracellular space] -> sodium(1+) [cytoplasm] + L-phenylalanine [extracellular space] + L-threonine [cytoplasm]
   Genes: HGNC:11064

359. Y+LAT2 Utilized transport (r1774)
   sodium(1+) [extracellular space] + L-phenylalanine [extracellular space] + L-threonine [cytoplasm] -> sodium(1+) [cytoplasm] + L-phenylalanine [cytoplasm] + L-threonine [extracellular space]
   Genes: HGNC:11064

360. L-threonine  via sodium symport (THRt4)
   sodium(1+) [extracellular space] + L-threonine [extracellular space] -> sodium(1+) [cytoplasm] + L-threonine [cytoplasm]
   Genes: HGNC:11047 or HGNC:13447 or HGNC:13448 or (HGNC:13557 and HGNC:27960) or (HGNC:27960 and HGNC:29437)

361. Y+LAT2 Utilized transport (r1744)
   L-methionine [extracellular space] + sodium(1+) [extracellular space] + L-threonine [cytoplasm] -> L-methionine [cytoplasm] + sodium(1+) [cytoplasm] + L-threonine [extracellular space]
   Genes: HGNC:11064

362. Y+LAT2 Utilized transport (r1856)
   L-methionine [cytoplasm] + sodium(1+) [extracellular space] + L-valine [extracellular space] -> L-methionine [extracellular space] + sodium(1+) [cytoplasm] + L-valine [cytoplasm]
   Genes: HGNC:11064

363. Y+LAT2 Utilized transport (r1741)
   L-methionine [extracellular space] + sodium(1+) [extracellular space] + L-proline [cytoplasm] -> L-methionine [cytoplasm] + sodium(1+) [cytoplasm] + L-proline [extracellular space]
   Genes: HGNC:11064

364. Y+LAT2 Utilized transport (r1871)
   L-methionine [cytoplasm] + sodium(1+) [extracellular space] + L-threonine [extracellular space] -> L-methionine [extracellular space] + sodium(1+) [cytoplasm] + L-threonine [cytoplasm]
   Genes: HGNC:11064

365. Y+LAT2 Utilized transport (r1743)
   L-methionine [extracellular space] + sodium(1+) [extracellular space] + L-valine [cytoplasm] -> L-methionine [cytoplasm] + sodium(1+) [cytoplasm] + L-valine [extracellular space]
   Genes: HGNC:11064

366. L-valine transport via diffusion (extracellular to cytosol) (VALtec)
   L-valine [extracellular space] <-> L-valine [cytoplasm]
   Genes: HGNC:23087 or HGNC:9225

367. Y+LAT2 Utilized transport (r1728)
   sodium(1+) [extracellular space] + L-serine [extracellular space] + L-valine [cytoplasm] -> sodium(1+) [cytoplasm] + L-serine [cytoplasm] + L-valine [extracellular space]
   Genes: HGNC:11064

368. Y+LAT2 Utilized transport (r1780)
   sodium(1+) [extracellular space] + L-serine [cytoplasm] + L-tyrosine [extracellular space] -> sodium(1+) [cytoplasm] + L-serine [extracellular space] + L-tyrosine [cytoplasm]
   Genes: HGNC:11064

369. Y+LAT2 Utilized transport (r1721)
   sodium(1+) [extracellular space] + L-serine [extracellular space] + L-tryptophan [cytoplasm] -> sodium(1+) [cytoplasm] + L-serine [cytoplasm] + L-tryptophan [extracellular space]
   Genes: HGNC:11064

370. Y+LAT2 Utilized transport (r1855)
   sodium(1+) [extracellular space] + L-serine [cytoplasm] + L-valine [extracellular space] -> sodium(1+) [cytoplasm] + L-serine [extracellular space] + L-valine [cytoplasm]
   Genes: HGNC:11064

371. Y+LAT2 Utilized transport (r1723)
   sodium(1+) [extracellular space] + L-serine [extracellular space] + L-tyrosine [cytoplasm] -> sodium(1+) [cytoplasm] + L-serine [cytoplasm] + L-tyrosine [extracellular space]
   Genes: HGNC:11064

372. Major Facilitator(MFS) TCDB:2.A.1.44.1 (r2526)
   L-serine [extracellular space] <-> L-serine [cytoplasm]
   Genes: HGNC:9225

373. L-tyrosine transport (TYRt)
   L-tyrosine [extracellular space] <-> L-tyrosine [cytoplasm]
   Genes: HGNC:17027

374. Y+LAT2 Utilized transport (r1753)
   sodium(1+) [extracellular space] + L-tryptophan [extracellular space] + L-tyrosine [cytoplasm] -> sodium(1+) [cytoplasm] + L-tryptophan [cytoplasm] + L-tyrosine [extracellular space]
   Genes: HGNC:11064

375. L-tryptophan transport (TRPt)
   L-tryptophan [extracellular space] <-> L-tryptophan [cytoplasm]
   Genes: HGNC:17027 or HGNC:19660

376. Y+LAT2 Utilized transport (r1782)
   sodium(1+) [extracellular space] + L-tryptophan [cytoplasm] + L-tyrosine [extracellular space] -> sodium(1+) [cytoplasm] + L-tryptophan [extracellular space] + L-tyrosine [cytoplasm]
   Genes: HGNC:11064

377. Y+LAT2 Utilized transport (r1756)
   sodium(1+) [extracellular space] + L-proline [cytoplasm] + L-tryptophan [extracellular space] -> sodium(1+) [cytoplasm] + L-proline [extracellular space] + L-tryptophan [cytoplasm]
   Genes: HGNC:11064

378. Y+LAT2 Utilized transport (r1827)
   sodium(1+) [extracellular space] + L-proline [extracellular space] + L-tryptophan [cytoplasm] -> sodium(1+) [cytoplasm] + L-proline [cytoplasm] + L-tryptophan [extracellular space]
   Genes: HGNC:11064

379. Y+LAT2 Utilized transport (r1786)
   sodium(1+) [extracellular space] + L-proline [cytoplasm] + L-tyrosine [extracellular space] -> sodium(1+) [cytoplasm] + L-proline [extracellular space] + L-tyrosine [cytoplasm]
   Genes: HGNC:11064

380. Y+LAT2 Utilized transport (r1829)
   sodium(1+) [extracellular space] + L-proline [extracellular space] + L-tyrosine [cytoplasm] -> sodium(1+) [cytoplasm] + L-proline [cytoplasm] + L-tyrosine [extracellular space]
   Genes: HGNC:11064

381. Y+LAT2 Utilized transport (r1862)
   sodium(1+) [extracellular space] + L-proline [cytoplasm] + L-valine [extracellular space] -> sodium(1+) [cytoplasm] + L-proline [extracellular space] + L-valine [cytoplasm]
   Genes: HGNC:11064

382. Y+LAT2 Utilized transport (r1833)
   sodium(1+) [extracellular space] + L-proline [extracellular space] + L-valine [cytoplasm] -> sodium(1+) [cytoplasm] + L-proline [cytoplasm] + L-valine [extracellular space]
   Genes: HGNC:11064

383. Y+LAT2 Utilized transport (r1877)
   sodium(1+) [extracellular space] + L-proline [cytoplasm] + L-threonine [extracellular space] -> sodium(1+) [cytoplasm] + L-proline [extracellular space] + L-threonine [cytoplasm]
   Genes: HGNC:11064

384. Y+LAT2 Utilized transport (r1834)
   sodium(1+) [extracellular space] + L-proline [extracellular space] + L-threonine [cytoplasm] -> sodium(1+) [cytoplasm] + L-proline [cytoplasm] + L-threonine [extracellular space]
   Genes: HGNC:11064

385. aspartate intake by system ASCT-1 transporter (ASPPROASCT1)
   L-aspartate(1-) [extracellular space] + sodium(1+) [extracellular space] + L-proline [cytoplasm] -> L-aspartate(1-) [cytoplasm] + sodium(1+) [cytoplasm] + L-proline [extracellular space]
   Genes: HGNC:10942

386. Y+LAT2 Utilized transport (r1962)
   L-lysinium(1+) [cytoplasm] + sodium(1+) [extracellular space] + L-proline [extracellular space] -> L-lysinium(1+) [extracellular space] + sodium(1+) [cytoplasm] + L-proline [cytoplasm]
   Genes: HGNC:11064

387. Y+LAT2 Utilized transport (r1963)
   L-argininium(1+) [cytoplasm] + sodium(1+) [extracellular space] + L-proline [extracellular space] -> L-argininium(1+) [extracellular space] + sodium(1+) [cytoplasm] + L-proline [cytoplasm]
   Genes: HGNC:11064

388. Y+LAT2 Utilized transport (r1964)
   sodium(1+) [extracellular space] + ornithine [cytoplasm] + L-proline [extracellular space] -> sodium(1+) [cytoplasm] + ornithine [extracellular space] + L-proline [cytoplasm]
   Genes: HGNC:11064

389. Y+LAT2 Utilized transport (r1965)
   L-histidine [cytoplasm] + sodium(1+) [extracellular space] + L-proline [extracellular space] -> L-histidine [extracellular space] + sodium(1+) [cytoplasm] + L-proline [cytoplasm]
   Genes: HGNC:11064

390. Y+LAT2 Utilized transport (r1966)
   L-citrulline [cytoplasm] + sodium(1+) [extracellular space] + L-proline [extracellular space] -> L-citrulline [extracellular space] + sodium(1+) [cytoplasm] + L-proline [cytoplasm]
   Genes: HGNC:11064

391. Y+LAT2 Utilized transport (r1872)
   sodium(1+) [extracellular space] + L-threonine [extracellular space] + L-tryptophan [cytoplasm] -> sodium(1+) [cytoplasm] + L-threonine [cytoplasm] + L-tryptophan [extracellular space]
   Genes: HGNC:11064

392. Y+LAT2 Utilized transport (r1759)
   sodium(1+) [extracellular space] + L-threonine [cytoplasm] + L-tryptophan [extracellular space] -> sodium(1+) [cytoplasm] + L-threonine [extracellular space] + L-tryptophan [cytoplasm]
   Genes: HGNC:11064

393. Y+LAT2 Utilized transport (r1874)
   sodium(1+) [extracellular space] + L-threonine [extracellular space] + L-tyrosine [cytoplasm] -> sodium(1+) [cytoplasm] + L-threonine [cytoplasm] + L-tyrosine [extracellular space]
   Genes: HGNC:11064

394. Y+LAT2 Utilized transport (r1789)
   sodium(1+) [extracellular space] + L-threonine [cytoplasm] + L-tyrosine [extracellular space] -> sodium(1+) [cytoplasm] + L-threonine [extracellular space] + L-tyrosine [cytoplasm]
   Genes: HGNC:11064

395. Y+LAT2 Utilized transport (r1879)
   sodium(1+) [extracellular space] + L-threonine [extracellular space] + L-valine [cytoplasm] -> sodium(1+) [cytoplasm] + L-threonine [cytoplasm] + L-valine [extracellular space]
   Genes: HGNC:11064

396. Y+LAT2 Utilized transport (r1864)
   sodium(1+) [extracellular space] + L-threonine [cytoplasm] + L-valine [extracellular space] -> sodium(1+) [cytoplasm] + L-threonine [extracellular space] + L-valine [cytoplasm]
   Genes: HGNC:11064

397. Y+LAT2 Utilized transport (r1977)
   L-lysinium(1+) [cytoplasm] + sodium(1+) [extracellular space] + L-threonine [extracellular space] -> L-lysinium(1+) [extracellular space] + sodium(1+) [cytoplasm] + L-threonine [cytoplasm]
   Genes: HGNC:11064

398. Major Facilitator(MFS) TCDB:2.A.1.44.1 (r2534)
   L-threonine [extracellular space] <-> L-threonine [cytoplasm]
   Genes: HGNC:9225

399. Y+LAT2 Utilized transport (r1978)
   L-argininium(1+) [cytoplasm] + sodium(1+) [extracellular space] + L-threonine [extracellular space] -> L-argininium(1+) [extracellular space] + sodium(1+) [cytoplasm] + L-threonine [cytoplasm]
   Genes: HGNC:11064

400. Y+LAT2 Utilized transport (r1979)
   sodium(1+) [extracellular space] + ornithine [cytoplasm] + L-threonine [extracellular space] -> sodium(1+) [cytoplasm] + ornithine [extracellular space] + L-threonine [cytoplasm]
   Genes: HGNC:11064

401. Y+LAT2 Utilized transport (r1980)
   L-histidine [cytoplasm] + sodium(1+) [extracellular space] + L-threonine [extracellular space] -> L-histidine [extracellular space] + sodium(1+) [cytoplasm] + L-threonine [cytoplasm]
   Genes: HGNC:11064

402. Y+LAT2 Utilized transport (r1981)
   L-citrulline [cytoplasm] + sodium(1+) [extracellular space] + L-threonine [extracellular space] -> L-citrulline [extracellular space] + sodium(1+) [cytoplasm] + L-threonine [cytoplasm]
   Genes: HGNC:11064

403. Y+LAT2 Utilized transport (r1758)
   sodium(1+) [extracellular space] + L-tryptophan [extracellular space] + L-valine [cytoplasm] -> sodium(1+) [cytoplasm] + L-tryptophan [cytoplasm] + L-valine [extracellular space]
   Genes: HGNC:11064

404. Y+LAT2 Utilized transport (r1857)
   sodium(1+) [extracellular space] + L-tryptophan [cytoplasm] + L-valine [extracellular space] -> sodium(1+) [cytoplasm] + L-tryptophan [extracellular space] + L-valine [cytoplasm]
   Genes: HGNC:11064

405. Y+LAT2 Utilized transport (r1937)
   L-lysinium(1+) [cytoplasm] + sodium(1+) [extracellular space] + L-tryptophan [extracellular space] -> L-lysinium(1+) [extracellular space] + sodium(1+) [cytoplasm] + L-tryptophan [cytoplasm]
   Genes: HGNC:11064

406. Y+LAT2 Utilized transport (r1938)
   L-argininium(1+) [cytoplasm] + sodium(1+) [extracellular space] + L-tryptophan [extracellular space] -> L-argininium(1+) [extracellular space] + sodium(1+) [cytoplasm] + L-tryptophan [cytoplasm]
   Genes: HGNC:11064

407. Y+LAT2 Utilized transport (r1939)
   sodium(1+) [extracellular space] + ornithine [cytoplasm] + L-tryptophan [extracellular space] -> sodium(1+) [cytoplasm] + ornithine [extracellular space] + L-tryptophan [cytoplasm]
   Genes: HGNC:11064

408. Y+LAT2 Utilized transport (r1940)
   L-histidine [cytoplasm] + sodium(1+) [extracellular space] + L-tryptophan [extracellular space] -> L-histidine [extracellular space] + sodium(1+) [cytoplasm] + L-tryptophan [cytoplasm]
   Genes: HGNC:11064

409. Y+LAT2 Utilized transport (r1941)
   L-citrulline [cytoplasm] + sodium(1+) [extracellular space] + L-tryptophan [extracellular space] -> L-citrulline [extracellular space] + sodium(1+) [cytoplasm] + L-tryptophan [cytoplasm]
   Genes: HGNC:11064

410. Y+LAT2 Utilized transport (r1788)
   sodium(1+) [extracellular space] + L-tyrosine [extracellular space] + L-valine [cytoplasm] -> sodium(1+) [cytoplasm] + L-tyrosine [cytoplasm] + L-valine [extracellular space]
   Genes: HGNC:11064

411. Y+LAT2 Utilized transport (r1859)
   sodium(1+) [extracellular space] + L-tyrosine [cytoplasm] + L-valine [extracellular space] -> sodium(1+) [cytoplasm] + L-tyrosine [extracellular space] + L-valine [cytoplasm]
   Genes: HGNC:11064

412. Y+LAT2 Utilized transport (r1947)
   L-lysinium(1+) [cytoplasm] + sodium(1+) [extracellular space] + L-tyrosine [extracellular space] -> L-lysinium(1+) [extracellular space] + sodium(1+) [cytoplasm] + L-tyrosine [cytoplasm]
   Genes: HGNC:11064

413. Y+LAT2 Utilized transport (r1948)
   L-argininium(1+) [cytoplasm] + sodium(1+) [extracellular space] + L-tyrosine [extracellular space] -> L-argininium(1+) [extracellular space] + sodium(1+) [cytoplasm] + L-tyrosine [cytoplasm]
   Genes: HGNC:11064

414. Y+LAT2 Utilized transport (r1949)
   sodium(1+) [extracellular space] + ornithine [cytoplasm] + L-tyrosine [extracellular space] -> sodium(1+) [cytoplasm] + ornithine [extracellular space] + L-tyrosine [cytoplasm]
   Genes: HGNC:11064

415. Y+LAT2 Utilized transport (r1950)
   L-histidine [cytoplasm] + sodium(1+) [extracellular space] + L-tyrosine [extracellular space] -> L-histidine [extracellular space] + sodium(1+) [cytoplasm] + L-tyrosine [cytoplasm]
   Genes: HGNC:11064

416. Y+LAT2 Utilized transport (r1951)
   L-citrulline [cytoplasm] + sodium(1+) [extracellular space] + L-tyrosine [extracellular space] -> L-citrulline [extracellular space] + sodium(1+) [cytoplasm] + L-tyrosine [cytoplasm]
   Genes: HGNC:11064

417. Y+LAT2 Utilized transport (r1972)
   L-lysinium(1+) [cytoplasm] + sodium(1+) [extracellular space] + L-valine [extracellular space] -> L-lysinium(1+) [extracellular space] + sodium(1+) [cytoplasm] + L-valine [cytoplasm]
   Genes: HGNC:11064

418. Y+LAT2 Utilized transport (r1973)
   L-argininium(1+) [cytoplasm] + sodium(1+) [extracellular space] + L-valine [extracellular space] -> L-argininium(1+) [extracellular space] + sodium(1+) [cytoplasm] + L-valine [cytoplasm]
   Genes: HGNC:11064

419. Y+LAT2 Utilized transport (r1974)
   sodium(1+) [extracellular space] + ornithine [cytoplasm] + L-valine [extracellular space] -> sodium(1+) [cytoplasm] + ornithine [extracellular space] + L-valine [cytoplasm]
   Genes: HGNC:11064

420. Y+LAT2 Utilized transport (r1975)
   L-histidine [cytoplasm] + sodium(1+) [extracellular space] + L-valine [extracellular space] -> L-histidine [extracellular space] + sodium(1+) [cytoplasm] + L-valine [cytoplasm]
   Genes: HGNC:11064

421. Y+LAT2 Utilized transport (r1976)
   L-citrulline [cytoplasm] + sodium(1+) [extracellular space] + L-valine [extracellular space] -> L-citrulline [extracellular space] + sodium(1+) [cytoplasm] + L-valine [cytoplasm]
   Genes: HGNC:11064

422. Y+LAT2 Utilized transport (r1928)
   L-argininium(1+) [cytoplasm] + sodium(1+) [extracellular space] + L-serine [extracellular space] -> L-argininium(1+) [extracellular space] + sodium(1+) [cytoplasm] + L-serine [cytoplasm]
   Genes: HGNC:11064

423. Y+LAT2 Utilized transport (r1929)
   sodium(1+) [extracellular space] + ornithine [cytoplasm] + L-serine [extracellular space] -> sodium(1+) [cytoplasm] + ornithine [extracellular space] + L-serine [cytoplasm]
   Genes: HGNC:11064

424. Y+LAT2 Utilized transport (r1930)
   L-histidine [cytoplasm] + sodium(1+) [extracellular space] + L-serine [extracellular space] -> L-histidine [extracellular space] + sodium(1+) [cytoplasm] + L-serine [cytoplasm]
   Genes: HGNC:11064

425. Y+LAT2 Utilized transport (r1931)
   L-citrulline [cytoplasm] + sodium(1+) [extracellular space] + L-serine [extracellular space] -> L-citrulline [extracellular space] + sodium(1+) [cytoplasm] + L-serine [cytoplasm]
   Genes: HGNC:11064

426. Y+LAT2 Utilized transport (r1932)
   L-lysinium(1+) [cytoplasm] + L-methionine [extracellular space] + sodium(1+) [extracellular space] -> L-lysinium(1+) [extracellular space] + L-methionine [cytoplasm] + sodium(1+) [cytoplasm]
   Genes: HGNC:11064

427. Y+LAT2 Utilized transport (r1933)
   L-argininium(1+) [cytoplasm] + L-methionine [extracellular space] + sodium(1+) [extracellular space] -> L-argininium(1+) [extracellular space] + L-methionine [cytoplasm] + sodium(1+) [cytoplasm]
   Genes: HGNC:11064

428. Y+LAT2 Utilized transport (r1934)
   L-methionine [extracellular space] + sodium(1+) [extracellular space] + ornithine [cytoplasm] -> L-methionine [cytoplasm] + sodium(1+) [cytoplasm] + ornithine [extracellular space]
   Genes: HGNC:11064

429. Y+LAT2 Utilized transport (r1935)
   L-histidine [cytoplasm] + L-methionine [extracellular space] + sodium(1+) [extracellular space] -> L-histidine [extracellular space] + L-methionine [cytoplasm] + sodium(1+) [cytoplasm]
   Genes: HGNC:11064

430. Y+LAT2 Utilized transport (r1936)
   L-citrulline [cytoplasm] + L-methionine [extracellular space] + sodium(1+) [extracellular space] -> L-citrulline [extracellular space] + L-methionine [cytoplasm] + sodium(1+) [cytoplasm]
   Genes: HGNC:11064

431. Y+LAT2 Utilized transport (r1942)
   L-lysinium(1+) [cytoplasm] + sodium(1+) [extracellular space] + L-phenylalanine [extracellular space] -> L-lysinium(1+) [extracellular space] + sodium(1+) [cytoplasm] + L-phenylalanine [cytoplasm]
   Genes: HGNC:11064

432. Y+LAT2 Utilized transport (r1943)
   L-argininium(1+) [cytoplasm] + sodium(1+) [extracellular space] + L-phenylalanine [extracellular space] -> L-argininium(1+) [extracellular space] + sodium(1+) [cytoplasm] + L-phenylalanine [cytoplasm]
   Genes: HGNC:11064

433. Y+LAT2 Utilized transport (r1944)
   sodium(1+) [extracellular space] + ornithine [cytoplasm] + L-phenylalanine [extracellular space] -> sodium(1+) [cytoplasm] + ornithine [extracellular space] + L-phenylalanine [cytoplasm]
   Genes: HGNC:11064

434. Y+LAT2 Utilized transport (r1945)
   L-histidine [cytoplasm] + sodium(1+) [extracellular space] + L-phenylalanine [extracellular space] -> L-histidine [extracellular space] + sodium(1+) [cytoplasm] + L-phenylalanine [cytoplasm]
   Genes: HGNC:11064

435. Y+LAT2 Utilized transport (r1946)
   L-citrulline [cytoplasm] + sodium(1+) [extracellular space] + L-phenylalanine [extracellular space] -> L-citrulline [extracellular space] + sodium(1+) [cytoplasm] + L-phenylalanine [cytoplasm]
   Genes: HGNC:11064

436. Y+LAT2 Utilized transport (r1896)
   L-homoserine [extracellular space] + L-isoleucine [cytoplasm] + sodium(1+) [extracellular space] -> L-homoserine [cytoplasm] + L-isoleucine [extracellular space] + sodium(1+) [cytoplasm]
   Genes: HGNC:11064

437. Y+LAT2 Utilized transport (r1987)
   L-isoleucine [extracellular space] + L-lysinium(1+) [cytoplasm] + sodium(1+) [extracellular space] -> L-isoleucine [cytoplasm] + L-lysinium(1+) [extracellular space] + sodium(1+) [cytoplasm]
   Genes: HGNC:11064

438. Y+LAT2 Utilized transport (r1988)
   L-argininium(1+) [cytoplasm] + L-isoleucine [extracellular space] + sodium(1+) [extracellular space] -> L-argininium(1+) [extracellular space] + L-isoleucine [cytoplasm] + sodium(1+) [cytoplasm]
   Genes: HGNC:11064

439. Y+LAT2 Utilized transport (r1989)
   L-isoleucine [extracellular space] + sodium(1+) [extracellular space] + ornithine [cytoplasm] -> L-isoleucine [cytoplasm] + sodium(1+) [cytoplasm] + ornithine [extracellular space]
   Genes: HGNC:11064

440. Y+LAT2 Utilized transport (r1990)
   L-histidine [cytoplasm] + L-isoleucine [extracellular space] + sodium(1+) [extracellular space] -> L-histidine [extracellular space] + L-isoleucine [cytoplasm] + sodium(1+) [cytoplasm]
   Genes: HGNC:11064

441. Y+LAT2 Utilized transport (r1991)
   L-citrulline [cytoplasm] + L-isoleucine [extracellular space] + sodium(1+) [extracellular space] -> L-citrulline [extracellular space] + L-isoleucine [cytoplasm] + sodium(1+) [cytoplasm]
   Genes: HGNC:11064

442. Y+LAT2 Utilized transport (r1982)
   L-homoserine [extracellular space] + L-lysinium(1+) [cytoplasm] + sodium(1+) [extracellular space] -> L-homoserine [cytoplasm] + L-lysinium(1+) [extracellular space] + sodium(1+) [cytoplasm]
   Genes: HGNC:11064